Pathway: Biosynthesis of various plant secondary metabolites - Enterobacter hormaechei subsp. hoffmannii ECR091
KEGG pathway eclc00999
Organism: Enterobacter hormaechei subsp. hoffmannii ECR091 (Prokaryotes > Bacteria > Enterobacteria > Enterobacter)
Derived from the reference map by orthology, which does not show that the pathway is active here.
Class: Metabolism > Biosynthesis of other secondary metabolites

Reactions:
* L-Methionine => S-Adenosyl-L-methionine. Orthophosphate + Diphosphate + S-Adenosyl-L-methionine <=> ATP + L-Methionine + H2O (R00177, EC 2.5.1.6). Catalysed by S-adenosylmethionine synthetase: ECR091_17960.
* cis-beta-D-Glucosyl-2-hydroxycinnamate => cis-2-Hydroxycinnamate. cis-beta-D-Glucosyl-2-hydroxycinnamate + H2O <=> cis-2-Hydroxycinnamate + D-Glucose (R04998, EC 3.2.1.21). Catalysed by beta-glucosidase: ECR091_14465.
* 3-Dehydroshikimate => 3,5-Dehydroshikimate. 3-Dehydroshikimate + NADP+ <=> 3,5-Dehydroshikimate + NADPH + H+ (R12885, EC 1.1.1.25). Catalysed by shikimate dehydrogenase: ECR091_19850.
